A KEGG organism pathway
Organism: Paenibacillus polymyxa E681 (Prokaryotes > Bacteria > Bacilli > Paenibacillus)
Derived from the reference map by orthology, which does not show that the pathway is active here.

## Reactions
  Oxaloacetate + Propanoyl-CoA <=> 2-Methylcitrate. 2-Methylcitrate + CoA <=> Propanoyl-CoA + Oxaloacetate + H2O (R00931, EC 2.3.3.5). Catalysed by 2-methylcitrate synthase: PPE_01586.
  (Z)-But-2-ene-1,2,3-tricarboxylate <=> (2S,3R)-3-Hydroxybutane-1,2,3-tricarboxylate. (2S,3R)-3-Hydroxybutane-1,2,3-tricarboxylate <=> (Z)-But-2-ene-1,2,3-tricarboxylate + H2O (R04425, EC 4.2.1.99). Catalysed by aconitate hydratase A / 2-methylisocitrate dehydratase: PPE_00714.
  Propanoyl-CoA <=> Propionyladenylate. Propionyladenylate + CoA <=> AMP + Propanoyl-CoA (R00926, EC 6.2.1.1). Catalysed by acetyl-CoA synthetase: PPE_02308, PPE_02952.
  Propionyladenylate <=> Propanoate. ATP + Propanoate <=> Diphosphate + Propionyladenylate (R01354, EC 6.2.1.1). Catalysed by acetyl-CoA synthetase: PPE_02308, PPE_02952.
  Propanoyl-CoA => 2-Oxobutanoate. 2 Oxidized ferredoxin + 2-Oxobutanoate + CoA <=> 2 Reduced ferredoxin + Propanoyl-CoA + CO2 + 2 H+ (R01199, EC 1.2.7.1). Catalysed by pyruvate ferredoxin oxidoreductase alpha subunit: PPE_02798; pyruvate ferredoxin oxidoreductase gamma subunit: PPE_02799.
  Propanoyl phosphate <=> Propanoyl-CoA. Propanoyl-CoA + Orthophosphate <=> Propanoyl phosphate + CoA (R00921, EC 2.3.1.8). Catalysed by putative phosphotransacetylase: PPE_01967.
  2-Oxobutanoate <=> Propanoyl-CoA. 2-Oxobutanoate + CoA <=> Propanoyl-CoA + Formate (R06987, EC 2.3.1.54). Catalysed by formate C-acetyltransferase: PPE_02874.
  Thiamin diphosphate + 2-Oxobutanoate => 2-(alpha-Hydroxypropyl)thiamine diphosphate. 2-Oxobutanoate + Thiamin diphosphate <=> 2-(alpha-Hydroxypropyl)thiamine diphosphate + CO2 (R10996, EC 1.2.4.4). Catalysed by 2-oxoisovalerate dehydrogenase E1 component subunit alpha: PPE_02822; 2-oxoisovalerate dehydrogenase E1 component subunit beta: PPE_02821.
  2-(alpha-Hydroxypropyl)thiamine diphosphate + Enzyme N6-(lipoyl)lysine <=> Enzyme N6-(S-propyldihydrolipoyl)lysine + Thiamin diphosphate (R10997, EC 1.2.4.4). Catalysed by 2-oxoisovalerate dehydrogenase E1 component subunit alpha: PPE_02822; 2-oxoisovalerate dehydrogenase E1 component subunit beta: PPE_02821.
  Enzyme N6-(S-propyldihydrolipoyl)lysine => Enzyme N6-(dihydrolipoyl)lysine + Propanoyl-CoA. Propanoyl-CoA + Enzyme N6-(dihydrolipoyl)lysine <=> CoA + Enzyme N6-(S-propyldihydrolipoyl)lysine (R10998, EC 2.3.1.168). Catalysed by 2-oxoisovalerate dehydrogenase E2 component (dihydrolipoyl transacylase): PPE_02820.
  Enzyme N6-(dihydrolipoyl)lysine => Enzyme N6-(lipoyl)lysine. Enzyme N6-(dihydrolipoyl)lysine + NAD+ <=> Enzyme N6-(lipoyl)lysine + NADH + H+ (R07618, EC 1.8.1.4). Catalysed by dihydrolipoyl dehydrogenase: PPE_01610, PPE_02529, PPE_02823.
  Propanoate <=> Propanoyl phosphate. ATP + Propanoate <=> ADP + Propanoyl phosphate (R01353, EC 2.7.2.1). Catalysed by acetate kinase: PPE_02699.
  Propenoyl-CoA => Propanoyl-CoA. Propanoyl-CoA + NADP+ <=> Propenoyl-CoA + NADPH + H+ (R00919, EC 1.3.1.-). Catalysed by acrylyl-CoA reductase (NADPH): PPE_04636.
  Acetyl-CoA => Malonyl-CoA. ATP + Acetyl-CoA + HCO3- <=> ADP + Orthophosphate + Malonyl-CoA (R00742, EC 6.4.1.2). Catalysed by acetyl-CoA carboxylase, biotin carboxylase subunit: PPE_02846; acetyl-CoA carboxylase carboxyl transferase subunit alpha: PPE_01575; acetyl-CoA carboxylase carboxyl transferase subunit beta: PPE_01574; acetyl-CoA carboxylase biotin carboxyl carrier protein: PPE_02847.
  Succinate <=> Succinyl-CoA. ATP + Succinate + CoA <=> ADP + Orthophosphate + Succinyl-CoA (R00405, EC 6.2.1.5). Catalysed by succinyl-CoA synthetase alpha subunit: PPE_01874; succinyl-CoA synthetase beta subunit: sucC (PPE_01873).
  2-Hydroxybutanoic acid <=> 2-Oxobutanoate. 2-Hydroxybutanoic acid + NAD+ <=> 2-Oxobutanoate + NADH + H+ (R01000, EC 1.1.1.27). Catalysed by L-lactate dehydrogenase: ldh (PPE_00452), PPE_02467.
  Glycerone phosphate => Methylglyoxal. Glycerone phosphate <=> Methylglyoxal + Orthophosphate (R01016, EC 4.2.3.3). Catalysed by methylglyoxal synthase: PPE_02718.
  Hydroxyacetone => Propane-1,2-diol. Propane-1,2-diol + NAD+ <=> Hydroxyacetone + NADH + H+ (R10717, EC 1.1.1.6). Catalysed by glycerol dehydrogenase: gldA (PPE_02457), PPE_03074, gldA (PPE_03502).
  (S)-Lactaldehyde <=> Methylglyoxal. (S)-Lactaldehyde + NADP+ <=> Methylglyoxal + NADPH + H+ (R02260, EC 1.1.1.283). Catalysed by methylglyoxal/glyoxal reductase: PPE_00281, PPE_00785.
  (S)-Lactaldehyde <=> Methylglyoxal. (S)-Lactaldehyde + NAD+ <=> Methylglyoxal + NADH + H+ (R10715, EC 1.1.1.6). Catalysed by glycerol dehydrogenase: gldA, PPE_03074.

## Compounds on the reference map, across all species
Acetyl-CoA; Succinate; Thiamin diphosphate; Malonyl-CoA; Succinyl-CoA; beta-Alanine; Propanoyl-CoA; 2-Oxobutanoate; Glycerone phosphate; Propanoate; (S)-Lactate; 3-Oxopropanoate; (S)-Lactaldehyde; Propanal; Acrylic acid; Methylglyoxal; Propane-1,2-diol; (S)-Methylmalonyl-CoA; Propynoate; Lactoyl-CoA; Propenoyl-CoA; 3-Hydroxypropanoate; (R)-Methylmalonyl-CoA; Methylmalonate; 2-Methylcitrate; beta-Alanyl-CoA; Propanoyl phosphate; (Z)-But-2-ene-1,2,3-tricarboxylate; (2S,3R)-3-Hydroxybutane-1,2,3-tricarboxylate; Hydroxyacetone; 3-Hydroxypropionyl-CoA; Propane-1-ol; Propionyladenylate; 2-Hydroxybutanoic acid; 3-Oxopropionyl-CoA; (S)-Methylmalonate semialdehyde; Enzyme N6-(lipoyl)lysine; Enzyme N6-(dihydrolipoyl)lysine; 2-(alpha-Hydroxypropyl)thiamine diphosphate; Enzyme N6-(S-propyldihydrolipoyl)lysine; 2-Methyl-trans-aconitate

This pathway is Propanoate metabolism - Paenibacillus polymyxa E681.
KEGG pathway ppy00640
Class: Metabolism > Carbohydrate metabolism

## Related pathways
  Glycolysis / Gluconeogenesis; Citrate cycle (TCA cycle); Glycine, serine and threonine metabolism; Cysteine and methionine metabolism; Valine, leucine and isoleucine degradation; beta-Alanine metabolism; Pyruvate metabolism; C5-Branched dibasic acid metabolism; Pantothenate and CoA biosynthesis
